One subsystem of 2702.168 (emmamglass/bacterialvaginosis_interactions), a genome-scale metabolic model of Gardnerella vaginalis: 14 reactions and 11 genes.
The model file names no subsystems; reactions are grouped by the subsystem or pathway that their identifiers have in BiGG, VMH, KEGG or MetaCyc, so a group may be only a fragment of its pathway.
Gene identifiers with a prefix, such as gvh:HMPREF9231_0861, appear to be sequence matches in KEGG and can belong to other species.

1. HPROa, EC 1.5.1.2
   trans-4-Hydroxy-L-proline + NAD <-> 3-Hydroxy-L-1-pyrroline-5-carboxylate + NADH + 2 H+  (cytosol)
   Genes: gvh:HMPREF9231_0861

2. L-hydroxyproline dehydrogenase (NADP), EC 1.5.1.2
   NADP + trans-4-Hydroxy-L-proline <-> NADPH + 2 H+ + 3-Hydroxy-L-1-pyrroline-5-carboxylate  (cytosol)
   Genes: gvh:HMPREF9231_0861

3. 4-Guanidinobutanamide amidohydrolase, EC 3.5.1.4
   4-Guanidinobutanamide + H2O -> 4-Guanidinobutanoate + NH3  (cytosol)
   Genes: vei:Veis_0353 or lagg:B0E33_10030

4. L-erythro-4-Hydroxyglutamate:2-oxoglutarate aminotransferase, EC 2.6.1.1, 2.6.1.23
   (2S,4R)-2-amino-4-hydroxypentanedioate + 2-Oxoglutarate <-> (2R)-2-hydroxy-4-oxopentanedioate + L-Glutamate  (cytosol)
   Genes: gvg:HMPREF0421_20325

5. ATP-L-glutamate 5-phosphotransferase, EC 2.7.2.11
   ATP + L-Glutamate <-> L-Glutamyl 5-phosphate + ADP  (cytosol)
   Genes: gvg:HMPREF0421_20324

6. Glutamate-5-Semialdehyde Dehydrogenase, Glyoxysome, EC 1.2.1.41
   NADPH + H+ + L-Glutamyl 5-phosphate -> L-Glutamate5-semialdehyde + NADP + Phosphate  (cytosol)
   Genes: gvg:HMPREF0421_20864

7. L-Ornithine:2-oxo-acid aminotransferase, EC 2.6.1.13
   2-Oxoglutarate + Ornithine <-> L-Glutamate + L-Glutamate5-semialdehyde  (cytosol)

8. Amino-Acid N-Acetyltransferase, EC 2.3.1.1
   Acetyl-CoA + L-Glutamate -> N-Acetyl-L-glutamate + CoA + H+  (cytosol)
   Genes: cig:E7741_00380

9. Acetyl-Coa:Putrescine N-Acetyltransferase, EC 2.3.1.57
   Putrescine + Acetyl-CoA -> N-Acetylputrescine + CoA + H+  (cytosol)
   Genes: frf:LO80_03075

10. L-Ornithine Ammonia-Lyase (Cyclizing; L-Proline-Forming), EC 4.3.1.12
   Ornithine -> L-Proline + NH3  (cytosol)
   Genes: car:cauri_1343

11. 1-pyrroline-5-carboxylate reductase, EC 1.5.1.2
   L-Proline + NADP <-> 1-Pyrroline-5-carboxylate + NADPH + 2 H+  (cytosol)
   Genes: gvh:HMPREF9231_0861

12. 1-pyrroline-5-carboxylate reductase, EC 1.5.1.2
   NAD + L-Proline <-> NADH + 2 H+ + 1-Pyrroline-5-carboxylate  (cytosol)
   Genes: gvh:HMPREF9231_0861

13. Proline Racemase, EC 5.1.1.4
   L-Proline -> D-Proline  (cytosol)
   Genes: hdi:HDIA_0807

14. rxn05124, EC 1.4.3.-, 1.4.3.M3
   gamma-L-Glutamylputrescine + H2O + O2 -> gamma-glutamyl-gamma-butyraldehyde + H2O2 + NH3  (cytosol)
   Genes: bac:BamMC406_5161

Subsystem: Arginine and proline metabolism